SRR9219865.asm1 (Gibbons-Lab/2021_microbiome_course_data): Transport, Inner Membrane (part 2 of 3)
Organism: an organism or community that the file does not name
412 reactions and 334 genes.
The model file names no subsystems; reactions are grouped by the subsystem or pathway that their identifiers have in BiGG, VMH, KEGG or MetaCyc, so a group may be only a fragment of its pathway.

151. D-galactose transport via ABC system (periplasm) (GALabcpp), EC 3.6.3.17
   ATP [cytosol] + D-Galactose [periplasm] + H2O [cytosol] → ADP [cytosol] + D-Galactose [cytosol] + H+ [cytosol] + Phosphate [cytosol]
   Genes: (k141_1169_15 and k141_1169_16 and k141_1169_17) or (k141_1391_21 and k141_1391_22 and k141_1391_24) or (k141_1391_21 and k141_1391_22 and k141_1391_23 and k141_1391_24)
   MetaNetX MNXR100023

152. D-galactose transport in via proton symport (periplasm) (GALt2pp)
   D-Galactose [periplasm] + H+ [periplasm] → D-Galactose [cytosol] + H+ [cytosol]
   Genes: k141_66_16
   Rhea 29019, 29020; MetaNetX MNXR100026

153. D-Glucosamine 6-phosphate transport via phosphate antiport (periplasm) (GAM6Pt6_2pp)
   D-Glucosamine 6-phosphate [periplasm] + 2 Phosphate [cytosol] → D-Glucosamine 6-phosphate [cytosol] + 2 Phosphate [periplasm]
   Genes: k141_870_21
   MetaNetX MNXR100032

154. D-gluconate transport via proton symport, reversible (periplasm) (GLCNt2rpp)
   D-Gluconate [periplasm] + H+ [periplasm] → D-Gluconate [cytosol] + H+ [cytosol]
   Genes: k141_1116_73 or k141_1116_96 or k141_73_11
   Rhea 28831, 28832; MetaNetX MNXR100209

155. D-glucarate transport via proton symport, reversible (periplasm) (GLCRt2rpp)
   D-Glucarate [periplasm] + H+ [periplasm] → D-Glucarate [cytosol] + H+ [cytosol]
   Genes: k141_1284_29 or k141_1487_88 or k141_153_8 or k141_691_61
   MetaNetX MNXR100221

156. D-glucuronate transport via proton symport, reversible (periplasm) (GLCURt2rpp)
   D-Glucuronate [periplasm] + H+ [periplasm] → D-Glucuronate [cytosol] + H+ [cytosol]
   Genes: k141_1401_5 or k141_418_11 or (k141_66_29 and k141_66_31)
   Rhea 28955, 28956; MetaNetX MNXR100234

157. D-glucose transport via ABC system (periplasm) (GLCabcpp), EC 3.6.3.17
   ATP [cytosol] + D-Glucose [periplasm] + H2O [cytosol] → ADP [cytosol] + D-Glucose [cytosol] + H+ [cytosol] + Phosphate [cytosol]
   Genes: (k141_1116_108 and k141_1116_109) or (k141_1169_15 and k141_1169_16 and k141_1169_17)
   MetaNetX MNXR100236

158. D-glucose transport in via proton symport (periplasm) (GLCt2pp)
   D-Glucose [periplasm] + H+ [periplasm] → D-Glucose [cytosol] + H+ [cytosol]
   Genes: k141_1543_41 or k141_66_16
   MetaNetX MNXR100238

159. L-glutamine transport via ABC system (periplasm) (GLNabcpp), EC 3.6.3.21
   ATP [cytosol] + L-Glutamine [periplasm] + H2O [cytosol] → ADP [cytosol] + L-Glutamine [cytosol] + H+ [cytosol] + Phosphate [cytosol]
   Genes: (k141_130_1 and k141_590_221) or (k141_1421_71 and k141_1421_72 and k141_1421_73)
   Rhea 29895, 29896; MetaNetX MNXR100258

160. L-glutamate transport via ABC system (periplasm) (GLUabcpp), EC 3.6.3.21
   ATP [cytosol] + L-Glutamate [periplasm] + H2O [cytosol] → ADP [cytosol] + L-Glutamate [cytosol] + H+ [cytosol] + Phosphate [cytosol]
   Genes: (k141_130_1 and k141_130_2 and k141_130_3 and k141_130_4) or (k141_1409_16 and k141_1409_17 and k141_1409_18 and k141_1409_19)
   Rhea 29035, 29036; MetaNetX MNXR100299

161. 4-aminobutyrate/glutamate antiport (periplasm) (GLUABUTt7pp)
   4-Aminobutanoate [cytosol] + L-Glutamate [periplasm] ⇌ 4-Aminobutanoate [periplasm] + L-Glutamate [cytosol]
   Genes: k141_987_2
   Rhea 28919, 28920; MetaNetX MNXR100276

162. 4-aminobutyrate transport in via proton symport (periplasm) (ABUTt2pp)
   4-Aminobutanoate [periplasm] + H+ [periplasm] → 4-Aminobutanoate [cytosol] + H+ [cytosol]
   Genes: k141_244_7
   Rhea 28915, 28916; MetaNetX MNXR94994

163. L-glutamate transport via proton symport, reversible (periplasm) (GLUt2rpp)
   L-Glutamate [periplasm] + H+ [periplasm] → L-Glutamate [cytosol] + H+ [cytosol]
   Genes: k141_201_127 or k141_66_31
   MetaNetX MNXR100300

164. Na+/glutamate symport (periplasm) (GLUt4pp)
   L-Glutamate [periplasm] + Sodium [periplasm] → L-Glutamate [cytosol] + Sodium [cytosol]
   Genes: k141_1237_12 or k141_66_31
   Rhea 29031, 29032; MetaNetX MNXR100285

165. Glyceraldehyde facilitated diffusion (periplasm) (GLYALDtpp)
   D-Glyceraldehyde [periplasm] ⇌ D-Glyceraldehyde [cytosol]
   Genes: k141_418_29
   MetaNetX MNXR100311

166. Glycine betaine transport via ABC system (periplasm) (GLYBabcpp)
   ATP [cytosol] + Glycine betaine [periplasm] + H2O [cytosol] → ADP [cytosol] + Glycine betaine [cytosol] + H+ [cytosol] + Phosphate [cytosol]
   Genes: (k141_227_13 and k141_227_14) or (k141_244_23 and k141_244_24) or (k141_227_13 and k141_227_14 and k141_227_15) or (k141_244_23 and k141_244_24 and k141_244_25) or (k141_227_13 and k141_227_14 and k141_227_15 and k141_227_16)
   Rhea 32783, 32784; MetaNetX MNXR100314

167. Glycine betaine transport via proton symport (periplasm) (GLYBt2pp)
   Glycine betaine [periplasm] + H+ [periplasm] → Glycine betaine [cytosol] + H+ [cytosol]
   Genes: k141_201_90 or k141_590_109
   MetaNetX MNXR100315

168. Betaine transport  sodium symport (GLYBti4pp)
   Glycine betaine [periplasm] + Sodium [periplasm] → Glycine betaine [cytosol] + Sodium [cytosol]
   Genes: k141_1259_2

169. Sn-Glycerol 2-phosphate transport via ABC system (periplasm) (GLYC2Pabcpp)
   ATP [cytosol] + Glycerol 2-phosphate [periplasm] + H2O [cytosol] → ADP [cytosol] + Glycerol 2-phosphate [cytosol] + H+ [cytosol] + Phosphate [cytosol]
   Genes: k141_1116_108 and k141_1116_109 and k141_1116_110 and k141_1116_111
   Rhea 34759, 34760; MetaNetX MNXR100318

170. Sn-Glycerol 3-phosphate transport via ABC system (periplasm) (GLYC3Pabcpp), EC 3.6.3.20
   ATP [cytosol] + Glycerol 3-phosphate [periplasm] + H2O [cytosol] → ADP [cytosol] + Glycerol 3-phosphate [cytosol] + H+ [cytosol] + Phosphate [cytosol]
   Genes: k141_1116_108 and k141_1116_109 and k141_1116_110 and k141_1116_111
   Rhea 21668, 21669; MetaNetX MNXR100320

171. Glycerol-3-phosphate : phosphate antiporter (periplasm) (GLYC3Pt6pp)
   Glycerol 3-phosphate [periplasm] + Phosphate [cytosol] → Glycerol 3-phosphate [cytosol] + Phosphate [periplasm]
   Genes: k141_691_54
   Rhea 29015, 29016; MetaNetX MNXR100321

172. D-glycerate transport via proton symport, reversible (periplasm) (GLYCAt2rpp)
   (R)-Glycerate [periplasm] + H+ [periplasm] → (R)-Glycerate [cytosol] + H+ [cytosol]
   Genes: k141_1284_29 or k141_1487_88
   MetaNetX MNXR100322

173. Glycolate transport via proton symport, reversible (periplasm) (GLYCLTt2rpp)
   Glycolate [periplasm] + H+ [periplasm] → Glycolate [cytosol] + H+ [cytosol]
   Genes: k141_1237_60 or k141_279_40
   Rhea 29411, 29412; MetaNetX MNXR100334

174. Glycolate transport via sodium symport (periplasm) (GLYCLTt4pp)
   Glycolate [periplasm] + Sodium [periplasm] → Glycolate [cytosol] + Sodium [cytosol]
   Genes: k141_201_137
   MetaNetX MNXR100335

175. Glycerol transport via channel (periplasm) (GLYCtpp)
   Glycerol [cytosol] ⇌ Glycerol [periplasm]
   Genes: k141_418_29 (can also be spontaneous)
   Rhea 29675, 29676; MetaNetX MNXR100343

176. Guanine transport in via proton symport (periplasm) (GUAt2pp)
   Guanine [periplasm] + H+ [periplasm] → Guanine [cytosol] + H+ [cytosol]
   Genes: k141_1237_11 or k141_870_19 or k141_98_33
   MetaNetX MNXR100466

177. Guanine transport via diffusion (periplasm) (GUAtpp)
   Guanine [periplasm] ⇌ Guanine [cytosol]
   Genes: k141_1237_11 or k141_331_1
   MetaNetX MNXR100465

178. H2O transport via diffusion (periplasm) (H2Otpp)
   H2O [periplasm] ⇌ H2O [cytosol]
   Genes: k141_829_26 (can also be spontaneous)
   Rhea 29667, 29668; MetaNetX MNXR98641

179. Hydrogen transport diffusion (periplasm) (H2tpp)
   Hydrogen [periplasm] ⇌ Hydrogen [cytosol]
   Genes: (k141_1318_154 and k141_691_96) (can also be spontaneous)
   MetaNetX MNXR100495

180. S 3 Hydroxyacetylthio acid transport diffusion C40   periplasm (HAT40tpp)
   3 Hydroxy 4 acetylthiobutanoic acid [periplasm] ⇌ 3 Hydroxy 4 acetylthiobutanoic acid [cytosol]

181. 3-hydroxycinnamic acid transport via proton symport, reversible (periplasm) (HCINNMt2rpp)
   3-hydroxycinnamic acid [periplasm] + H+ [periplasm] → 3-hydroxycinnamic acid [cytosol] + H+ [cytosol]
   Genes: k141_1410_12
   MetaNetX MNXR100570

182. Hexanoate transport via proton symport, reversible (periplasm) (HEXt2rpp)
   H+ [periplasm] + Hexanoate (n-C6:0) [periplasm] → H+ [cytosol] + Hexanoate (n-C6:0) [cytosol]
   Genes: k141_691_33
   MetaNetX MNXR100622

183. Mercury  Hg2  transport via diffusion  periplasm to cytoplasm (HG2tppi)
   Mercury charged 2 [periplasm] → Mercury charged 2 [cytosol]

184. L-histidine transport via ABC system (periplasm) (HISabcpp), EC 3.6.3.21
   ATP [cytosol] + H2O [cytosol] + L-Histidine [periplasm] → ADP [cytosol] + H+ [cytosol] + L-Histidine [cytosol] + Phosphate [cytosol]
   Genes: (k141_1116_113 and k141_1116_114 and k141_1116_115) or (k141_130_1 and k141_130_2 and k141_130_3 and k141_130_4) or (k141_691_121 and k141_691_122 and k141_691_123 and k141_691_124)
   Rhea 29891, 29892; MetaNetX MNXR100644

185. L-histidine reversible transport via proton symport (periplasm) (HISt2rpp)
   H+ [periplasm] + L-Histidine [periplasm] → H+ [cytosol] + L-Histidine [cytosol]
   Genes: k141_1116_132 or k141_1599_2
   Rhea 37047, 37048; MetaNetX MNXR100645

186. L-homoserineserine efflux via proton symport (HOMt2pp)
   H+ [periplasm] + L-Homoserine [cytosol] → H+ [cytosol] + L-Homoserine [periplasm]
   Genes: k141_1421_69 or k141_392_56
   Rhea 29003, 29004; MetaNetX MNXR100676

187. 3-(3-hydroxyphenyl)propionate transport via proton symport, reversible (periplasm) (HPPPNt2rpp)
   3-(3-hydroxy-phenyl)propionate [periplasm] + H+ [periplasm] → 3-(3-hydroxy-phenyl)propionate [cytosol] + H+ [cytosol]
   Genes: k141_1410_12
   Rhea 28907, 28908; MetaNetX MNXR100696

188. Hypoxanthine transport in via proton symport (periplasm) (HXANt2pp)
   H+ [periplasm] + Hypoxanthine [periplasm] → H+ [cytosol] + Hypoxanthine [cytosol]
   Genes: k141_870_19 or k141_98_33
   MetaNetX MNXR100748

189. Hypoxanthine transport (periplasm) (HYXNtpp)
   Hypoxanthine [periplasm] ⇌ Hypoxanthine [cytosol]
   Genes: k141_331_1
   MetaNetX MNXR100749

190. Citrate transport via sodium symport  periplasm (ICITt4pp)
   Isocitrate [periplasm] + Sodium [periplasm] → Isocitrate [cytosol] + Sodium [cytosol]
   Genes: k141_392_73

191. Isocitrate transport in via proton symport (ICITt_kt)
   H+ [periplasm] + Isocitrate [periplasm] → H+ [cytosol] + Isocitrate [cytosol]
   Genes: k141_85_24
   MetaNetX MNXR100787

192. Isocitrate transport periplasm (ICITtupp)
   Isocitrate [periplasm] → Isocitrate [cytosol]
   Genes: k141_392_73
   MetaNetX MNXR100788

193. L-idonate transport via proton symport, reversible (periplasm) (IDONt2rpp), EC 3.6.3
   H+ [periplasm] + L-Idonate [periplasm] → H+ [cytosol] + L-Idonate [cytosol]
   Genes: k141_1116_73
   Rhea 29571, 29572; MetaNetX MNXR100803

194. Indole transport via proton symport, irreversible (periplasm) (INDOLEt2pp)
   H+ [periplasm] + Indole [periplasm] → H+ [cytosol] + Indole [cytosol]
   Genes: k141_1457_17 or (k141_1457_17 and k141_820_19) or (k141_1457_18 and k141_868_2) or (k141_253_41 and k141_868_2) or (k141_253_41 and k141_868_1 and k141_868_2)
   Rhea 29227, 29228; MetaNetX MNXR100835

195. Indole transport via proton symport, reversible (periplasm) (INDOLEt2rpp)
   H+ [periplasm] + Indole [periplasm] → H+ [cytosol] + Indole [cytosol]
   Genes: k141_339_60
   Rhea 29227, 29228; MetaNetX MNXR100835

196. Na+/myo-inositol symporter (periplasm) (INOSTt4pp)
   Myo-Inositol [periplasm] + Sodium [periplasm] → Myo-Inositol [cytosol] + Sodium [cytosol]
   Genes: k141_870_37
   MetaNetX MNXR100840

197. Isethionate transport via ABC system (periplasm) (ISETACabcpp)
   ATP [cytosol] + H2O [cytosol] + Isethionic acid [periplasm] → ADP [cytosol] + H+ [cytosol] + Isethionic acid [cytosol] + Phosphate [cytosol]
   Genes: k141_1410_21 or k141_78_28 or (k141_1410_21 and k141_78_26) or (k141_78_25 and k141_78_28) or (k141_1410_20 and k141_1410_21 and k141_1410_22) or (k141_78_25 and k141_78_26 and k141_78_28)
   MetaNetX MNXR100880

198. L-alanyl-D-glutamate transport in via proton symport (periplasm) (LALADGLUtpp)
   L-alanine-D-glutamate [periplasm] + H+ [periplasm] → L-alanine-D-glutamate [cytosol] + H+ [cytosol]
   Genes: k141_1116_161 or k141_1383_62 or k141_1409_54 or k141_201_70
   Rhea 35123, 35124; MetaNetX MNXR101004

199. L-alanyl-L-glutamate transport in via proton symport (periplasm) (LALALGLUtpp)
   L-alanine-L-glutamate [periplasm] + H+ [periplasm] → L-alanine-L-glutamate [cytosol] + H+ [cytosol]
   Genes: k141_1116_161 or k141_1383_62 or k141_1409_54 or k141_201_70
   Rhea 35131, 35132; MetaNetX MNXR101006

200. Lipoate transport via proton symport (periplasm) (LIPOt2pp)
   H+ [periplasm] + Lipoate [periplasm] → H+ [cytosol] + Lipoate [cytosol]
   MetaNetX MNXR101091

201. L-Lyxose transport via proton symport (periplasm) (LYXt2pp)
   H+ [periplasm] + L-Lyxose [periplasm] → H+ [cytosol] + L-Lyxose [cytosol]
   Genes: k141_418_8
   MetaNetX MNXR101271

202. L-lactate reversible transport via proton symport (periplasm) (L_LACt2rpp)
   H+ [periplasm] + L-Lactate [periplasm] → H+ [cytosol] + L-Lactate [cytosol]
   Genes: k141_1237_60 or k141_279_40
   Rhea 29415, 29416; MetaNetX MNXR101277

203. D-Malate transport via proton symport (2 H) (periplasm) (MALDt2_2pp)
   2 H+ [periplasm] + D-Malate [periplasm] → 2 H+ [cytosol] + D-Malate [cytosol]
   Genes: k141_1555_8
   Rhea 28715, 28716; MetaNetX MNXR101340

204. Maltohexaose transport via ABC system (periplasm) (MALTHXabcpp)
   ATP [cytosol] + H2O [cytosol] + Maltohexaose [periplasm] → ADP [cytosol] + H+ [cytosol] + Maltohexaose [cytosol] + Phosphate [cytosol]
   Genes: k141_1400_10 and k141_1400_11 and k141_1400_8 and k141_1400_9
   MetaNetX MNXR101353

205. Maltopentaose transport via ABC system (periplasm) (MALTPTabcpp)
   ATP [cytosol] + H2O [cytosol] + Maltopentaose [periplasm] → ADP [cytosol] + H+ [cytosol] + Maltopentaose [cytosol] + Phosphate [cytosol]
   Genes: k141_1400_10 and k141_1400_11 and k141_1400_8 and k141_1400_9
   MetaNetX MNXR101355

206. Maltotriose transport via ABC system (periplasm) (MALTTRabcpp), EC 3.6.3
   ATP [cytosol] + H2O [cytosol] + Maltotriose [periplasm] → ADP [cytosol] + H+ [cytosol] + Maltotriose [cytosol] + Phosphate [cytosol]
   Genes: k141_1400_10 and k141_1400_11 and k141_1400_8 and k141_1400_9
   MetaNetX MNXR101358

207. Maltotetraose transport via ABC system (periplasm) (MALTTTRabcpp), EC 3.6.3
   ATP [cytosol] + H2O [cytosol] + Maltotetraose [periplasm] → ADP [cytosol] + H+ [cytosol] + Maltotetraose [cytosol] + Phosphate [cytosol]
   Genes: k141_1400_10 and k141_1400_11 and k141_1400_8 and k141_1400_9
   MetaNetX MNXR101360

208. Maltose transport via ABC system (periplasm) (MALTabcpp), EC 3.6.3.19
   ATP [cytosol] + H2O [cytosol] + Maltose [periplasm] → ADP [cytosol] + H+ [cytosol] + Maltose [cytosol] + Phosphate [cytosol]
   Genes: k141_1400_10 and k141_1400_11 and k141_1400_8 and k141_1400_9
   Rhea 22132, 22133; MetaNetX MNXR101362

209. Malate transport via proton symport (2 H) (periplasm) (MALt2_2pp)
   2 H+ [periplasm] + L-Malate [periplasm] → 2 H+ [cytosol] + L-Malate [cytosol]
   Genes: k141_1555_8
   Rhea 29339, 29340; MetaNetX MNXR101370

210. Malate transport via proton symport (3 H) (periplasm) (MALt2_3pp)
   3 H+ [periplasm] + L-Malate [periplasm] → 3 H+ [cytosol] + L-Malate [cytosol]
   Genes: k141_201_63 or k141_201_78
   MetaNetX MNXR101371

211. Mannose-6-phosphate transport via phosphate antiport (periplasm) (MAN6Pt6_2pp)
   D-Mannose 6-phosphate [periplasm] + 2 Phosphate [cytosol] → D-Mannose 6-phosphate [cytosol] + 2 Phosphate [periplasm]
   Genes: k141_870_21
   MetaNetX MNXR101384

212. Methanol reversible transport via diffusion (periplasm) (MEOHtrpp)
   Methanol [periplasm] ⇌ Methanol [cytosol]
   Genes: none (spontaneous)
   Rhea 34871, 34872; MetaNetX MNXR101464

213. D-methionine transport via ABC system (periplasm) (METDabcpp)
   ATP [cytosol] + H2O [cytosol] + D-Methionine [periplasm] → ADP [cytosol] + H+ [cytosol] + D-Methionine [cytosol] + Phosphate [cytosol]
   Genes: (k141_596_14 and k141_596_15) or (k141_596_13 and k141_596_14 and k141_596_15)
   Rhea 29767, 29768; MetaNetX MNXR101472

214. 1-O-methyl-Beta-D-glucuronate transport via proton symport (periplasm) (METGLCURt2pp)
   H+ [periplasm] + 1-O-methyl-Beta-D-glucuronate [periplasm] → H+ [cytosol] + 1-O-methyl-Beta-D-glucuronate [cytosol]
   Genes: k141_1383_82

215. L-methionine S-oxide transport via ABC system (periplasm) (METSOX1abcpp)
   ATP [cytosol] + H2O [cytosol] + L-Methionine Sulfoxide [periplasm] → ADP [cytosol] + H+ [cytosol] + L-Methionine Sulfoxide [cytosol] + Phosphate [cytosol]
   MetaNetX MNXR101482

216. L-methionine R-oxide transport via ABC system (periplasm) (METSOX2abcpp)
   ATP [cytosol] + H2O [cytosol] + L-methionine-R-sulfoxide [periplasm] → ADP [cytosol] + H+ [cytosol] + L-methionine-R-sulfoxide [cytosol] + Phosphate [cytosol]
   MetaNetX MNXR138592

217. Magnesium transport in via proton symport (periplasm) (MGt2pp)
   H+ [periplasm] + Magnesium [periplasm] → H+ [cytosol] + Magnesium [cytosol]
   Genes: k141_392_50
   MetaNetX MNXR101553

218. S-methylmethionine permease (periplasm) (MMETt2pp)
   H+ [periplasm] + S-Methyl-L-methionine [periplasm] → H+ [cytosol] + S-Methyl-L-methionine [cytosol]
   Genes: k141_1169_24
   MetaNetX MNXR101658

219. Methanesulfonate transport via ABC system (periplasm) (MSO3abcpp)
   ATP [cytosol] + H2O [cytosol] + Methanesulfonate [periplasm] → ADP [cytosol] + H+ [cytosol] + Methanesulfonate [cytosol] + Phosphate [cytosol]
   Genes: k141_1410_21 or k141_78_28 or (k141_1410_21 and k141_78_26) or (k141_78_25 and k141_78_28) or (k141_1410_20 and k141_1410_21 and k141_1410_22) or (k141_78_25 and k141_78_26 and k141_78_28)
   MetaNetX MNXR101741

220. Passive diffusion (M_XYLtpp)
   M-Xylene [periplasm] ⇌ M-Xylene [cytosol]
   MetaNetX MNXR101794

221. Nicotinic acid transport via proton symport  periplasm (NACt1pp)
   H+ [periplasm] + Nicotinate [periplasm] → H+ [cytosol] + Nicotinate [cytosol]
   Genes: k141_691_61
   MetaNetX MNXR101858

222. Ammonia transport out via proton antiport (NH4t3pp)
   H+ [periplasm] + Ammonium [cytosol] → H+ [cytosol] + Ammonium [periplasm]
   Genes: k141_88_25

223. NMN permease (periplasm) (NMNPtpp)
   NMN [periplasm] → NMN [cytosol]
   Genes: k141_1421_132
   Rhea 28482, 28483; MetaNetX MNXR101972

224. Nitrate transport via ABC system (periplasm) (NO3abcpp), EC 3.6.3.26
   ATP [cytosol] + H2O [cytosol] + Nitrate [periplasm] → ADP [cytosol] + H+ [cytosol] + Nitrate [cytosol] + Phosphate [cytosol]
   Genes: k141_78_25 or (k141_1410_21 and k141_1410_22) or (k141_1410_21 and k141_78_26)
   Rhea 13181, 13182; MetaNetX MNXR101991

225. Nitrate transport in via proton symport (periplasm) (NO3t2pp)
   H+ [periplasm] + Nitrate [periplasm] → H+ [cytosol] + Nitrate [cytosol]
   Genes: k141_680_6
   MetaNetX MNXR101993

226. Oxaloacetate transport via proton symport 2 H  periplasm (OAAt2_2pp)
   2 H+ [periplasm] + Oxaloacetate [periplasm] → 2 H+ [cytosol] + Oxaloacetate [cytosol]
   Genes: k141_1555_8
   MetaNetX MNXR102101

227. Orotate transport via proton symport (2 H) (periplasm) (OROTt2_2pp)
   2 H+ [periplasm] + Orotate [periplasm] → 2 H+ [cytosol] + Orotate [cytosol]
   Genes: k141_1555_8
   Rhea 29347, 29348; MetaNetX MNXR102229

228. Phosphatidate transport via ABC system (n-C12:0, periplasm) (PA120abcpp)
   ATP [cytosol] + H2O [cytosol] + 1,2-didodecanoyl-sn-glycerol 3-phosphate [cytosol] → ADP [cytosol] + H+ [cytosol] + 1,2-didodecanoyl-sn-glycerol 3-phosphate [periplasm] + Phosphate [cytosol]
   Genes: k141_78_6
   MetaNetX MNXR102304

229. Phosphatidate transport via ABC system (n-C14:0, periplasm) (PA140abcpp)
   ATP [cytosol] + H2O [cytosol] + 1,2-ditetradecanoyl-sn-glycerol 3-phosphate [cytosol] → ADP [cytosol] + H+ [cytosol] + 1,2-ditetradecanoyl-sn-glycerol 3-phosphate [periplasm] + Phosphate [cytosol]
   Genes: k141_78_6
   MetaNetX MNXR102305

230. Phosphatidate transport via ABC system (n-C14:1, periplasm) (PA141abcpp)
   ATP [cytosol] + H2O [cytosol] + 1,2-ditetradec-7-enoyl-sn-glycerol 3-phosphate [cytosol] → ADP [cytosol] + H+ [cytosol] + 1,2-ditetradec-7-enoyl-sn-glycerol 3-phosphate [periplasm] + Phosphate [cytosol]
   Genes: k141_78_6
   MetaNetX MNXR102306

231. Phosphatidate transport via ABC system (n-C16:0, periplasm) (PA160abcpp)
   ATP [cytosol] + H2O [cytosol] + 1,2-dihexadecanoyl-sn-glycerol 3-phosphate [cytosol] → ADP [cytosol] + H+ [cytosol] + 1,2-dihexadecanoyl-sn-glycerol 3-phosphate [periplasm] + Phosphate [cytosol]
   Genes: k141_78_6
   MetaNetX MNXR102307

232. Phosphatidate transport via ABC system (n-C16:1, periplasm) (PA161abcpp)
   ATP [cytosol] + H2O [cytosol] + 1,2-dihexadec-9-enoyl-sn-glycerol 3-phosphate [cytosol] → ADP [cytosol] + H+ [cytosol] + 1,2-dihexadec-9-enoyl-sn-glycerol 3-phosphate [periplasm] + Phosphate [cytosol]
   Genes: k141_78_6
   MetaNetX MNXR102308

233. Phosphatidate transport via ABC system (n-C18:0, periplasm) (PA180abcpp)
   ATP [cytosol] + H2O [cytosol] + 1,2-dioctadecanoyl-sn-glycerol 3-phosphate [cytosol] → ADP [cytosol] + H+ [cytosol] + 1,2-dioctadecanoyl-sn-glycerol 3-phosphate [periplasm] + Phosphate [cytosol]
   Genes: k141_78_6
   MetaNetX MNXR102309

234. Phosphatidate transport via ABC system (n-C18:1, periplasm) (PA181abcpp)
   ATP [cytosol] + H2O [cytosol] + 1,2-dioctadec-11-enoyl-sn-glycerol 3-phosphate [cytosol] → ADP [cytosol] + H+ [cytosol] + 1,2-dioctadec-11-enoyl-sn-glycerol 3-phosphate [periplasm] + Phosphate [cytosol]
   Genes: k141_78_6
   MetaNetX MNXR102310

235. Phenylacetic acid transport via sodium symport MSF (PACt3)
   Sodium [periplasm] + Phenylacetic acid [periplasm] ⇌ Sodium [cytosol] + Phenylacetic acid [cytosol]
   Genes: k141_201_137
   MetaNetX MNXR102322

236. Phosphatidylethanolamine transport via ABC system (n-C12:0, periplasm) (PE120abcpp)
   ATP [cytosol] + H2O [cytosol] + Phosphatidylethanolamine (didodecanoyl, n-C12:0) [cytosol] → ADP [cytosol] + H+ [cytosol] + Phosphatidylethanolamine (didodecanoyl, n-C12:0) [periplasm] + Phosphate [cytosol]
   Genes: k141_78_6
   MetaNetX MNXR102441

237. Phosphatidylethanolamine transport via ABC system (n-C14:0, periplasm) (PE140abcpp)
   ATP [cytosol] + H2O [cytosol] + Phosphatidylethanolamine (ditetradecanoyl, n-C14:0) [cytosol] → ADP [cytosol] + H+ [cytosol] + Phosphatidylethanolamine (ditetradecanoyl, n-C14:0) [periplasm] + Phosphate [cytosol]
   Genes: k141_78_6
   MetaNetX MNXR102442

238. Phosphatidylethanolamine transport via ABC system (n-C14:1, periplasm) (PE141abcpp)
   ATP [cytosol] + H2O [cytosol] + Phosphatidylethanolamine (ditetradec-7-enoyl, n-C14:1) [cytosol] → ADP [cytosol] + H+ [cytosol] + Phosphatidylethanolamine (ditetradec-7-enoyl, n-C14:1) [periplasm] + Phosphate [cytosol]
   Genes: k141_78_6
   MetaNetX MNXR102443

239. Phosphatidylethanolamine transport via ABC system (n-C16:0, periplasm) (PE160abcpp)
   ATP [cytosol] + H2O [cytosol] + Phosphatidylethanolamine (dihexadecanoyl, n-C16:0) [cytosol] → ADP [cytosol] + H+ [cytosol] + Phosphatidylethanolamine (dihexadecanoyl, n-C16:0) [periplasm] + Phosphate [cytosol]
   Genes: k141_78_6
   MetaNetX MNXR102444

240. Phosphatidylethanolamine transport via ABC system (n-C16:1, periplasm) (PE161abcpp)
   ATP [cytosol] + H2O [cytosol] + Phosphatidylethanolamine (dihexadec-9enoyl, n-C16:1) [cytosol] → ADP [cytosol] + H+ [cytosol] + Phosphatidylethanolamine (dihexadec-9enoyl, n-C16:1) [periplasm] + Phosphate [cytosol]
   Genes: k141_78_6
   MetaNetX MNXR102445

241. Phosphatidylethanolamine transport via ABC system (n-C18:0, periplasm) (PE180abcpp)
   ATP [cytosol] + H2O [cytosol] + Phosphatidylethanolamine (dioctadecanoyl, n-C18:0) [cytosol] → ADP [cytosol] + H+ [cytosol] + Phosphatidylethanolamine (dioctadecanoyl, n-C18:0) [periplasm] + Phosphate [cytosol]
   Genes: k141_78_6
   MetaNetX MNXR102450

242. Phosphatidylethanolamine transport via ABC system (n-C18:1, periplasm) (PE181abcpp)
   ATP [cytosol] + H2O [cytosol] + Phosphatidylethanolamine (dioctadec-11-enoyl, n-C18:1) [cytosol] → ADP [cytosol] + H+ [cytosol] + Phosphatidylethanolamine (dioctadec-11-enoyl, n-C18:1) [periplasm] + Phosphate [cytosol]
   Genes: k141_78_6
   MetaNetX MNXR102459

243. Phosphoenolpyruvate phosphate antiporter periplasm (PEPt6pp)
   Phosphoenolpyruvate [periplasm] + Phosphate [cytosol] → Phosphoenolpyruvate [cytosol] + Phosphate [periplasm]
   Genes: k141_691_54
   MetaNetX MNXR102490

244. N-Acetyl-D-glucosamine transport via PEP:Pyr PTS  (periplasm) (ACGAptspp)
   N-Acetyl-D-glucosamine [periplasm] + Phosphoenolpyruvate [cytosol] → N-Acetyl-D-glucosamine 6-phosphate [cytosol] + Pyruvate [cytosol]
   Genes: (k141_1409_33 and k141_1466_13) or (k141_1318_44 and k141_1466_13 and k141_1466_15) or (k141_1409_33 and k141_1466_13 and k141_1466_14) or (k141_1318_44 and k141_1466_13 and k141_1466_14 and k141_1466_15)
   MetaNetX MNXR95253

245. N-acetyl-D-mannosamine transport via PTS  (periplasm) (ACMANAptspp)
   N-Acetyl-D-mannosamine [periplasm] + Phosphoenolpyruvate [cytosol] → N-Acetyl-D-mannosamine 6-phosphate [cytosol] + Pyruvate [cytosol]
   Genes: (k141_1466_13 and k141_590_126 and k141_590_127 and k141_590_128) or (k141_1466_13 and k141_1466_14 and k141_590_126 and k141_590_127 and k141_590_128)
   MetaNetX MNXR95275

246. N-acetylmuramate transport via PEP:Pyr PTS (periplasm) (ACMUMptspp)
   N-Acetylmuramate [periplasm] + Phosphoenolpyruvate [cytosol] → N-acetylmuramate 6-phosphate [cytosol] + Pyruvate [cytosol]
   Genes: (k141_1466_13 and k141_1466_14 and k141_1466_15) or (k141_1466_13 and k141_1466_14 and k141_1466_15 and k141_1466_26)
   MetaNetX MNXR95278

247. Arbutin transport via PEP:Pyr PTS (periplasm) (ARBTptspp)
   Arbutin [periplasm] + Phosphoenolpyruvate [cytosol] → Arbutin 6-phosphate [cytosol] + Pyruvate [cytosol]
   Genes: (k141_1466_13 and k141_1466_14 and k141_244_55) or (k141_1466_13 and k141_1466_14 and k141_244_56)
   Rhea 34943, 34944; MetaNetX MNXR95932

248. L-ascorbate transport via PEP:Pyr PTS (periplasm) (ASCBptspp)
   L-Ascorbate [periplasm] + Phosphoenolpyruvate [cytosol] → L-ascorbate-6-phosphate [cytosol] + Pyruvate [cytosol]
   Genes: (k141_1466_13 and k141_1466_14 and k141_201_10 and k141_201_9) or (k141_1466_13 and k141_1466_14 and k141_201_10 and k141_201_11 and k141_201_9)
   MetaNetX MNXR138069

249. Cellobiose transport via PEPPyr PTS (CELBpts)
   Cellobiose [extracellular space] + Phosphoenolpyruvate [cytosol] → 6-Phospho-beta-D-glucosyl-(1,4)-D-glucose [cytosol] + Pyruvate [cytosol]
   Genes: k141_1466_14 or (k141_1466_14 and k141_590_46) or (k141_1466_13 and k141_1466_14 and k141_244_55) or (k141_1466_14 and k141_590_45 and k141_590_47) or (k141_1466_14 and k141_590_45 and k141_590_46 and k141_590_47) or (k141_1466_14 and k141_590_45 and k141_590_46 and k141_654_28) or (k141_1466_14 and k141_590_46 and k141_590_47 and k141_654_26) or (k141_1466_13 and k141_1466_14 and k141_590_45 and k141_590_46 and k141_590_47)
   MetaNetX MNXR96586

250. Chitobiose transport via PEP:Pyr PTS (periplasm) (CHTBSptspp)
   N,N'-diacetylchitobiose [periplasm] + Phosphoenolpyruvate [cytosol] → Diacetylchitobiose-6-phosphate [cytosol] + Pyruvate [cytosol]
   Genes: k141_1466_14 or (k141_1466_13 and k141_1466_14 and k141_590_45 and k141_590_46 and k141_590_47)
   MetaNetX MNXR138170

251. Fructose transport via PEP:Pyr PTS (f6p generating) (periplasm) (FRUpts2pp)
   D-Fructose [periplasm] + Phosphoenolpyruvate [cytosol] → D-Fructose 6-phosphate [cytosol] + Pyruvate [cytosol]
   Genes: (k141_1466_13 and k141_590_126 and k141_590_127 and k141_590_128) or (k141_1466_13 and k141_1466_14 and k141_590_126 and k141_590_127 and k141_590_128)
   MetaNetX MNXR99662

252. D-fructose transport via PEP:Pyr PTS (periplasm) (FRUptspp)
   D-Fructose [periplasm] + Phosphoenolpyruvate [cytosol] → D-Fructose 1-phosphate [cytosol] + Pyruvate [cytosol]
   Genes: (k141_1241_23 and k141_1466_14) or (k141_1241_21 and k141_1241_23 and k141_1466_13) or (k141_1241_21 and k141_1241_23 and k141_1466_13 and k141_1466_14)
   MetaNetX MNXR99661

253. Galactitol transport via PEP:Pyr PTS (periplasm) (GALTptspp)
   Galactitol [periplasm] + Phosphoenolpyruvate [cytosol] → Galactitol 1-phosphate [cytosol] + Pyruvate [cytosol]
   Genes: (k141_1142_1 and k141_1466_13 and k141_1466_14 and k141_627_1) or (k141_1142_1 and k141_1142_2 and k141_1466_13 and k141_1466_14 and k141_627_1)
   MetaNetX MNXR100018

254. D-glucosamine transport via PEP:Pyr PTS (periplasm) (GAMptspp)
   D-Glucosamine [periplasm] + Phosphoenolpyruvate [cytosol] → D-Glucosamine 6-phosphate [cytosol] + Pyruvate [cytosol]
   Genes: (k141_1466_13 and k141_590_126 and k141_590_127 and k141_590_128) or (k141_1466_13 and k141_1466_14 and k141_590_126 and k141_590_127 and k141_590_128)
   MetaNetX MNXR100034

255. D-glucose transport via PEP:Pyr PTS (periplasm) (GLCptspp)
   D-Glucose [periplasm] + Phosphoenolpyruvate [cytosol] → D-Glucose 6-phosphate [cytosol] + Pyruvate [cytosol]
   Genes: (k141_1466_13 and k141_1466_15) or (k141_1318_44 and k141_1466_13 and k141_1466_15) or (k141_1466_13 and k141_1466_14 and k141_1466_15) or (k141_1318_44 and k141_1466_13 and k141_1466_14 and k141_1466_15) or (k141_1383_76 and k141_1466_13 and k141_1466_14 and k141_1466_15) or (k141_1466_13 and k141_590_126 and k141_590_127 and k141_590_128) or (k141_1466_13 and k141_1466_14 and k141_590_126 and k141_590_127 and k141_590_128)
   MetaNetX MNXR100237

256. Maltose transport via PEP:Pyr PTS (periplasm) (MALTptspp)
   Maltose [periplasm] + Phosphoenolpyruvate [cytosol] → Maltose 6'-phosphate [cytosol] + Pyruvate [cytosol]
   Genes: (k141_1466_13 and k141_1466_15) or (k141_1466_13 and k141_1466_14 and k141_1466_15) or (k141_1383_76 and k141_1466_13 and k141_1466_14 and k141_1466_15)
   MetaNetX MNXR101363

257. 2-O-alpha-mannosyl-D-glycerate transport via PEP:Pyr PTS (periplasm) (MANGLYCptspp)
   2(alpha-D-Mannosyl)-D-glycerate [periplasm] + Phosphoenolpyruvate [cytosol] → 2(alpha-D-Mannosyl-6-phosphate)-D-glycerate [cytosol] + Pyruvate [cytosol]
   Genes: k141_1241_23 and k141_1466_13 and k141_1466_14
   MetaNetX MNXR101394

258. D-mannose transport via PEP:Pyr PTS (periplasm) (MANptspp)
   D-Mannose [periplasm] + Phosphoenolpyruvate [cytosol] → D-Mannose 6-phosphate [cytosol] + Pyruvate [cytosol]
   Genes: (k141_1466_13 and k141_590_126 and k141_590_127 and k141_590_128) or (k141_1466_13 and k141_1466_14 and k141_590_126 and k141_590_127 and k141_590_128)
   MetaNetX MNXR101401

259. Mannitol transport via PEP:Pyr PTS (periplasm) (MNLptspp)
   D-Mannitol [periplasm] + Phosphoenolpyruvate [cytosol] → D-Mannitol 1-phosphate [cytosol] + Pyruvate [cytosol]
   Genes: (k141_1406_5 and k141_1466_13) or (k141_1406_5 and k141_1466_13 and k141_1466_14) or (k141_1209_15 and k141_1209_16 and k141_1466_13 and k141_1466_14) or (k141_1466_13 and k141_1466_14 and k141_244_42 and k141_244_43 and k141_244_44)
   MetaNetX MNXR101677

260. D-sorbitol transport via PEP:Pyr PTS (periplasm) (SBTptspp)
   Phosphoenolpyruvate [cytosol] + D-Sorbitol [periplasm] → Pyruvate [cytosol] + D-Sorbitol 6-phosphate [cytosol]
   Genes: k141_1466_13 and k141_1466_14 and k141_244_42 and k141_244_43 and k141_244_44
   MetaNetX MNXR104290

261. Sucrose transport via PEP:Pyr  (periplasm) (SUCptspp)
   Phosphoenolpyruvate [cytosol] + Sucrose [periplasm] → Pyruvate [cytosol] + Sucrose 6-phosphate [cytosol]
   Genes: k141_1391_11 or (k141_1466_13 and k141_1466_14 and k141_1466_15) or (k141_1466_13 and k141_1466_14 and k141_1466_15 and k141_1466_26)
   MetaNetX MNXR104643

262. D Tagatose transport via PEPPyr PTS periplasm (TAGptspp)
   Phosphoenolpyruvate [cytosol] + D-Tagatose [periplasm] → Pyruvate [cytosol] + D-Tagatose-1-phosphate [cytosol]
   Genes: k141_1241_21 and k141_1241_23 and k141_1466_14
   MetaNetX MNXR104711

263. Trehalose transport via PEP:Pyr PTS (periplasm) (TREptspp), EC 2.7.1.69
   Phosphoenolpyruvate [cytosol] + Trehalose [periplasm] → Pyruvate [cytosol] + Alpha,alpha'-Trehalose 6-phosphate [cytosol]
   Genes: k141_870_40 or (k141_1391_11 and k141_1466_13 and k141_1466_15) or (k141_1466_13 and k141_1466_14 and k141_1466_15) or (k141_1391_11 and k141_1466_13 and k141_1466_14 and k141_1466_15)
   MetaNetX MNXR104931

264. Phosphatidylglycerol transport via ABC system (n-C12:0, periplasm) (PG120abcpp)
   ATP [cytosol] + H2O [cytosol] + Phosphatidylglycerol (didodecanoyl, n-C12:0) [cytosol] → ADP [cytosol] + H+ [cytosol] + Phosphatidylglycerol (didodecanoyl, n-C12:0) [periplasm] + Phosphate [cytosol]
   Genes: k141_78_6
   MetaNetX MNXR102516

265. Phosphatidylglycerol transport via ABC system (n-C14:0, periplasm) (PG140abcpp)
   ATP [cytosol] + H2O [cytosol] + Phosphatidylglycerol (ditetradecanoyl, n-C14:0) [cytosol] → ADP [cytosol] + H+ [cytosol] + Phosphatidylglycerol (ditetradecanoyl, n-C14:0) [periplasm] + Phosphate [cytosol]
   Genes: k141_78_6
   MetaNetX MNXR102517

266. Phosphatidylglycerol transport via ABC system (n-C14:1, periplasm) (PG141abcpp)
   ATP [cytosol] + H2O [cytosol] + Phosphatidylglycerol (ditetradec-7-enoyl, n-C14:1) [cytosol] → ADP [cytosol] + H+ [cytosol] + Phosphatidylglycerol (ditetradec-7-enoyl, n-C14:1) [periplasm] + Phosphate [cytosol]
   Genes: k141_78_6
   MetaNetX MNXR102518

267. Phosphatidylglycerol transport via ABC system (n-C16:0, periplasm) (PG160abcpp)
   ATP [cytosol] + H2O [cytosol] + Phosphatidylglycerol (dihexadecanoyl, n-C16:0) [cytosol] → ADP [cytosol] + H+ [cytosol] + Phosphatidylglycerol (dihexadecanoyl, n-C16:0) [periplasm] + Phosphate [cytosol]
   Genes: k141_78_6
   MetaNetX MNXR102519

268. Phosphatidylglycerol transport via ABC system (n-C16:1, periplasm) (PG161abcpp)
   ATP [cytosol] + H2O [cytosol] + Phosphatidylglycerol (dihexadec-9-enoyl, n-C16:1) [cytosol] → ADP [cytosol] + H+ [cytosol] + Phosphatidylglycerol (dihexadec-9-enoyl, n-C16:1) [periplasm] + Phosphate [cytosol]
   Genes: k141_78_6
   MetaNetX MNXR102520

269. Phosphatidylglycerol transport via ABC system (n-C18:0, periplasm) (PG180abcpp)
   ATP [cytosol] + H2O [cytosol] + Phosphatidylglycerol (dioctadecanoyl, n-C18:0) [cytosol] → ADP [cytosol] + H+ [cytosol] + Phosphatidylglycerol (dioctadecanoyl, n-C18:0) [periplasm] + Phosphate [cytosol]
   Genes: k141_78_6
   MetaNetX MNXR102521

270. Phosphatidylglycerol transport via ABC system (n-C18:1, periplasm) (PG181abcpp)
   ATP [cytosol] + H2O [cytosol] + Phosphatidylglycerol (dioctadec-11-enoyl, n-C18:1) [cytosol] → ADP [cytosol] + H+ [cytosol] + Phosphatidylglycerol (dioctadec-11-enoyl, n-C18:1) [periplasm] + Phosphate [cytosol]
   Genes: k141_78_6
   MetaNetX MNXR102524

271. Phosphatidylglycerophosphate transport via ABC system (n-C12:0, periplasm) (PGP120abcpp)
   ATP [cytosol] + H2O [cytosol] + Phosphatidylglycerophosphate (didodecanoyl, n-C12:0) [cytosol] → ADP [cytosol] + H+ [cytosol] + Phosphatidylglycerophosphate (didodecanoyl, n-C12:0) [periplasm] + Phosphate [cytosol]
   Genes: k141_78_6
   MetaNetX MNXR102550

272. Phosphatidylglycerophosphate transport via ABC system (n-C14:0, periplasm) (PGP140abcpp)
   ATP [cytosol] + H2O [cytosol] + Phosphatidylglycerophosphate (ditetradecanoyl, n-C14:0) [cytosol] → ADP [cytosol] + H+ [cytosol] + Phosphatidylglycerophosphate (ditetradecanoyl, n-C14:0) [periplasm] + Phosphate [cytosol]
   Genes: k141_78_6
   MetaNetX MNXR102551

273. Phosphatidylglycerophosphate transport via ABC system (n-C14:1, periplasm) (PGP141abcpp)
   ATP [cytosol] + H2O [cytosol] + Phosphatidylglycerophosphate (ditetradec-7-enoyl, n-C14:1) [cytosol] → ADP [cytosol] + H+ [cytosol] + Phosphatidylglycerophosphate (ditetradec-7-enoyl, n-C14:1) [periplasm] + Phosphate [cytosol]
   Genes: k141_78_6
   MetaNetX MNXR102552